A KEGG organism pathway
Organism: Mycobacterium intracellulare subsp. intracellulare (Prokaryotes > Bacteria > Actinomycetota > Mycobacterium)
Projected from a reference pathway through KEGG orthologs, so not all of it need apply to this organism.

Reaction sequence 1
1. Acetyl-CoA + Oxaloacetate <=> Citrate. Citrate + CoA <=> Acetyl-CoA + H2O + Oxaloacetate (R00351, EC 2.3.3.1, 2.3.3.5). Catalysed by citrate synthase: MIP_00656, MIP_01484, MIP_01490.
2. Citrate <=> Isocitrate. Citrate <=> cis-Aconitate + H2O (R01325, EC 4.2.1.3). Catalysed by aconitate hydratase: MIP_04668, MIP_02755. Then: Isocitrate <=> cis-Aconitate + H2O (R01900, EC 4.2.1.3). Catalysed by aconitate hydratase: MIP_04668, MIP_02755. Alternatively: Citrate <=> Isocitrate (R01324, EC 4.2.1.3). Catalysed by aconitate hydratase: MIP_04668, MIP_02755.
3. Isocitrate => 2-Oxoglutarate. Isocitrate + NADP+ <=> Oxalosuccinate + NADPH + H+ (R01899, EC 1.1.1.42). Catalysed by isocitrate dehydrogenase: MIP_06293, MIP_06294. Then: Oxalosuccinate <=> 2-Oxoglutarate + CO2 (R00268, EC 1.1.1.42). Catalysed by isocitrate dehydrogenase: MIP_06293, MIP_06294. Alternatively: Isocitrate + NADP+ <=> 2-Oxoglutarate + CO2 + NADPH + H+ (R00267, EC 1.1.1.42). Catalysed by isocitrate dehydrogenase: MIP_06293, MIP_06294.
4. 2-Oxoglutarate + Enzyme N6-(lipoyl)lysine => [Dihydrolipoyllysine-residue succinyltransferase] S-succinyldihydrolipoyllysine. 2-Oxoglutarate + Thiamin diphosphate <=> 3-Carboxy-1-hydroxypropyl-ThPP + CO2 (R00621, EC 1.2.4.2). Catalysed by multifunctional 2-oxoglutarate metabolism enzyme: MIP_02052. Then: 3-Carboxy-1-hydroxypropyl-ThPP + Enzyme N6-(lipoyl)lysine <=> [Dihydrolipoyllysine-residue succinyltransferase] S-succinyldihydrolipoyllysine + Thiamin diphosphate (R03316, EC 1.2.4.2). Catalysed by multifunctional 2-oxoglutarate metabolism enzyme: MIP_02052. Alternatively: 2-Oxoglutarate + Enzyme N6-(lipoyl)lysine <=> [Dihydrolipoyllysine-residue succinyltransferase] S-succinyldihydrolipoyllysine + CO2 (R01700, EC 1.2.4.2). Catalysed by multifunctional 2-oxoglutarate metabolism enzyme: MIP_02052.
5. [Dihydrolipoyllysine-residue succinyltransferase] S-succinyldihydrolipoyllysine <=> Succinyl-CoA + Enzyme N6-(dihydrolipoyl)lysine. Succinyl-CoA + Enzyme N6-(dihydrolipoyl)lysine <=> CoA + [Dihydrolipoyllysine-residue succinyltransferase] S-succinyldihydrolipoyllysine (R02570, EC 2.3.1.61). Catalysed by multifunctional 2-oxoglutarate metabolism enzyme: MIP_02052.
6. Enzyme N6-(dihydrolipoyl)lysine <=> Enzyme N6-(lipoyl)lysine. Enzyme N6-(dihydrolipoyl)lysine + NAD+ <=> Enzyme N6-(lipoyl)lysine + NADH + H+ (R07618, EC 1.8.1.4). Catalysed by dihydrolipoyl dehydrogenase: MIP_06940.
* Alternative to steps 4-5: 2-Oxoglutarate <=> Succinyl-CoA. 2 Reduced ferredoxin + Succinyl-CoA + CO2 + 2 H+ <=> 2 Oxidized ferredoxin + 2-Oxoglutarate + CoA (R01197, EC 1.2.7.11, 1.2.7.3). Catalysed by 2-oxoglutarate/2-oxoacid ferredoxin oxidoreductase subunit alpha: MIP_02511; 2-oxoglutarate/2-oxoacid ferredoxin oxidoreductase subunit beta: MIP_02513.
7. Succinyl-CoA <=> Succinate. ATP + Succinate + CoA <=> ADP + Orthophosphate + Succinyl-CoA (R00405, EC 6.2.1.5). Catalysed by succinyl-CoA synthetase alpha subunit: MIP_01567; succinyl-CoA synthetase beta subunit: MIP_01565.
8. Succinate <=> Fumarate. Quinone + Succinate <=> Hydroquinone + Fumarate (R02164, EC 1.3.5.1). Catalysed by succinate dehydrogenase flavoprotein subunit: MIP_06276; succinate dehydrogenase iron-sulfur subunit: MIP_02761, MIP_07290, MIP_06277; succinate dehydrogenase cytochrome b subunit: MIP_06272; succinate dehydrogenase membrane anchor subunit: MIP_06273.
9. Fumarate <=> (S)-Malate. (S)-Malate <=> Fumarate + H2O (R01082, EC 4.2.1.2). Catalysed by fumarate hydratase, class II: MIP_01814.
10. (S)-Malate => Oxaloacetate. (S)-Malate + NAD+ <=> Oxaloacetate + NADH + H+ (R00342, EC 1.1.1.37). Catalysed by malate dehydrogenase: MIP_02041. Alternatively: (S)-Malate + Quinone <=> Oxaloacetate + Hydroquinone (R00361, EC 1.1.5.4). Catalysed by malate dehydrogenase (quinone): MIP_05319.

Reaction sequence 2
1. Pyruvate + Thiamin diphosphate => 2-(alpha-Hydroxyethyl)thiamine diphosphate. Pyruvate + Thiamin diphosphate <=> 2-(alpha-Hydroxyethyl)thiamine diphosphate + CO2 (R00014, EC 1.2.4.1). Catalysed by pyruvate dehydrogenase E1 component: MIP_00160, MIP_03084.
2. 2-(alpha-Hydroxyethyl)thiamine diphosphate + Enzyme N6-(lipoyl)lysine <=> [Dihydrolipoyllysine-residue acetyltransferase] S-acetyldihydrolipoyllysine + Thiamin diphosphate (R03270, EC 1.2.4.1). Catalysed by pyruvate dehydrogenase E1 component: MIP_00160, MIP_03084.
3. [Dihydrolipoyllysine-residue acetyltransferase] S-acetyldihydrolipoyllysine <=> Acetyl-CoA + Enzyme N6-(dihydrolipoyl)lysine. Acetyl-CoA + Enzyme N6-(dihydrolipoyl)lysine <=> CoA + [Dihydrolipoyllysine-residue acetyltransferase] S-acetyldihydrolipoyllysine (R02569, EC 2.3.1.12). Catalysed by pyruvate dehydrogenase E2 component (dihydrolipoyllysine-residue acetyltransferase): MIP_00182, MIP_03148.
* Alternative to steps 1-3: Pyruvate => Acetyl-CoA. Pyruvate + CoA + NAD+ <=> Acetyl-CoA + CO2 + NADH + H+ (R00209, EC 1.2.1.104). Catalysed by pyruvate dehydrogenase E1 component: MIP_00160, MIP_03084; dihydrolipoyl dehydrogenase: MIP_06940; pyruvate dehydrogenase E2 component (dihydrolipoyllysine-residue acetyltransferase): MIP_00182, MIP_03148. Alternatively: 2 Reduced ferredoxin + Acetyl-CoA + CO2 + 2 H+ <=> 2 Oxidized ferredoxin + Pyruvate + CoA (R01196, EC 1.2.7.11). Catalysed by 2-oxoglutarate/2-oxoacid ferredoxin oxidoreductase subunit alpha: MIP_02511; 2-oxoglutarate/2-oxoacid ferredoxin oxidoreductase subunit beta: MIP_02513.
4. Enzyme N6-(dihydrolipoyl)lysine <=> Enzyme N6-(lipoyl)lysine. Reaction R07618 (MIP_06940), as in step 6 of reaction sequence 1.

Further reactions
* Oxaloacetate => Phosphoenolpyruvate. GTP + Oxaloacetate <=> GDP + Phosphoenolpyruvate + CO2 (R00431, EC 4.1.1.32). Catalysed by phosphoenolpyruvate carboxykinase (GTP): MIP_07395.
* Oxaloacetate => Phosphoenolpyruvate. ITP + Oxaloacetate <=> IDP + Phosphoenolpyruvate + CO2 (R00726, EC 4.1.1.32). Catalysed by phosphoenolpyruvate carboxykinase (GTP): MIP_07395.
* Pyruvate => Oxaloacetate. ATP + Pyruvate + HCO3- <=> ADP + Orthophosphate + Oxaloacetate (R00344, EC 6.4.1.1). Catalysed by pyruvate carboxylase: MIP_00655.

Name of this pathway: Citrate cycle (TCA cycle) - Mycobacterium intracellulare subsp. intracellulare
KEGG pathway mid00020
Class: Metabolism > Carbohydrate metabolism

Modules complete in this genome
* Citrate cycle, first carbon oxidation, oxaloacetate => 2-oxoglutarate (M00010)
* Citrate cycle, second carbon oxidation, 2-oxoglutarate => oxaloacetate (M00011)
* Gluconeogenesis, oxaloacetate => fructose-6P (M00003)
* Citrate cycle (TCA cycle, Krebs cycle) (M00009)
* Pyruvate oxidation, pyruvate => acetyl-CoA (M00307)
* Methylcitrate cycle (M00982)
